Pathway: 2-Oxocarboxylic acid metabolism - Campylobacter showae
KEGG pathway csho01210
Organism: Campylobacter showae (Prokaryotes > Bacteria > Campylobacterota > Campylobacter)
The steps and any description are KEGG's general ones. This genome's genes are matched to them by orthology.
Class: Pathway map

2-Oxocarboxylic acids, also called 2-oxo acids and alpha-keto acids, are the most elementary set of metabolites that includes pyruvate (2-oxopropanoate), 2-oxobutanoate, oxaloacetate (2-oxosuccinate) and 2-oxoglutarate. This diagram illustrates the architecture of chain extension and modification reaction modules for 2-oxocarboxylic acids. The chain extension module RM001 is a tricarboxylic pathway where acetyl-CoA derived carbon is used to extend the chain length by one. The chain modification modules RM002 (including RM032) and RM033, together with a reductive amination step (RC00006 or RC00036), generate basic and branched-chain amino acids, respectively. The modification module RM030 is used in the biosynthesis of glucosinolates, a class of plant secondary metabolites, for conversion to oxime followed by addition of thio-glucose moiety. Furthermore, the chain extension from 2-oxoadipate to 2-oxosuberate is followed by coenzyme B biosynthesis in methonogenic archaea.

Valine/isoleucine biosynthesis, pyruvate => valine / 2-oxobutanoate => isoleucine (module M00019, complete in this genome)
(1) Pyruvate => (S)-2-Acetolactate. (S)-2-Acetolactate + CO2 <=> 2 Pyruvate (R00226, EC 2.2.1.6). Catalysed by acetolactate synthase I/II/III large subunit: ilvI (CSHOW_1001); acetolactate synthase I/III small subunit: ilvH (CSHOW_1002).
(2) (S)-2-Acetolactate <=> 3-Hydroxy-3-methyl-2-oxobutanoic acid (R05071, EC 1.1.1.86). Catalysed by ketol-acid reductoisomerase: ilvC (CSHOW_0753).
(3) 3-Hydroxy-3-methyl-2-oxobutanoic acid => (R)-2,3-Dihydroxy-3-methylbutanoate. (R)-2,3-Dihydroxy-3-methylbutanoate + NADP+ <=> 3-Hydroxy-3-methyl-2-oxobutanoic acid + NADPH + H+ (R04440, EC 1.1.1.86). Catalysed by ketol-acid reductoisomerase: ilvC.
- Alternative to steps 2-3: (S)-2-Acetolactate => (R)-2,3-Dihydroxy-3-methylbutanoate. (R)-2,3-Dihydroxy-3-methylbutanoate + NADP+ <=> (S)-2-Acetolactate + NADPH + H+ (R04439, EC 1.1.1.86). Catalysed by ketol-acid reductoisomerase: ilvC.
(4) (R)-2,3-Dihydroxy-3-methylbutanoate => 3-Methyl-2-oxobutanoic acid. (R)-2,3-Dihydroxy-3-methylbutanoate <=> 3-Methyl-2-oxobutanoic acid + H2O (R04441, EC 4.2.1.9). Catalysed by dihydroxy-acid dehydratase: ilvD (CSHOW_2044).
(5) 3-Methyl-2-oxobutanoic acid <=> L-Valine. L-Valine + 2-Oxoglutarate <=> 3-Methyl-2-oxobutanoic acid + L-Glutamate (R01214, EC 2.6.1.42). Catalysed by branched-chain amino acid aminotransferase: ilvE (CSHOW_0186).
(6) New starting compound: 2-Oxobutanoate => (S)-2-Aceto-2-hydroxybutanoate. Pyruvate + 2-Oxobutanoate <=> (S)-2-Aceto-2-hydroxybutanoate + CO2 (R08648, EC 2.2.1.6). Catalysed by acetolactate synthase I/II/III large subunit: ilvI; acetolactate synthase I/III small subunit: ilvH.
(7) (S)-2-Aceto-2-hydroxybutanoate <=> (R)-3-Hydroxy-3-methyl-2-oxopentanoate (R05069, EC 1.1.1.86). Catalysed by ketol-acid reductoisomerase: ilvC.
(8) (R)-3-Hydroxy-3-methyl-2-oxopentanoate => (R)-2,3-Dihydroxy-3-methylpentanoate. (R)-2,3-Dihydroxy-3-methylpentanoate + NADP+ <=> (R)-3-Hydroxy-3-methyl-2-oxopentanoate + NADPH + H+ (R05068, EC 1.1.1.86). Catalysed by ketol-acid reductoisomerase: ilvC.
(9) (R)-2,3-Dihydroxy-3-methylpentanoate => (S)-3-Methyl-2-oxopentanoic acid. (R)-2,3-Dihydroxy-3-methylpentanoate <=> (S)-3-Methyl-2-oxopentanoic acid + H2O (R05070, EC 4.2.1.9). Catalysed by dihydroxy-acid dehydratase: ilvD.
(10) (S)-3-Methyl-2-oxopentanoic acid <=> L-Isoleucine. L-Isoleucine + 2-Oxoglutarate <=> (S)-3-Methyl-2-oxopentanoic acid + L-Glutamate (R02199, EC 2.6.1.42). Catalysed by branched-chain amino acid aminotransferase: ilvE.

Citrate cycle, first carbon oxidation, oxaloacetate => 2-oxoglutarate (module M00010, complete in this genome)
(1) Oxaloacetate + Acetyl-CoA => Citrate. Citrate + CoA <=> Acetyl-CoA + H2O + Oxaloacetate (R00351, EC 2.3.3.1). Catalysed by citrate synthase: gltA (CSHOW_1857).
(2) Citrate => Isocitrate. Citrate <=> cis-Aconitate + H2O (R01325, EC 4.2.1.3). Catalysed by aconitate hydratase 2 / 2-methylisocitrate dehydratase: acnB (CSHOW_1065). Then: Isocitrate <=> cis-Aconitate + H2O (R01900, EC 4.2.1.3). Catalysed by aconitate hydratase 2 / 2-methylisocitrate dehydratase: acnB. Alternatively: Citrate <=> Isocitrate (R01324, EC 4.2.1.3). Catalysed by aconitate hydratase 2 / 2-methylisocitrate dehydratase: acnB.
(3) Isocitrate => 2-Oxoglutarate. Isocitrate + NADP+ <=> Oxalosuccinate + NADPH + H+ (R01899, EC 1.1.1.42). Catalysed by isocitrate dehydrogenase: icd (CSHOW_0941). Then: Oxalosuccinate <=> 2-Oxoglutarate + CO2 (R00268, EC 1.1.1.42). Catalysed by isocitrate dehydrogenase: icd. Alternatively: Isocitrate + NADP+ <=> 2-Oxoglutarate + CO2 + NADPH + H+ (R00267, EC 1.1.1.42). Catalysed by isocitrate dehydrogenase: icd.

Leucine biosynthesis, 2-oxoisovalerate => 2-oxoisocaproate (module M00432, complete in this genome)
(1) 3-Methyl-2-oxobutanoic acid + Acetyl-CoA => alpha-Isopropylmalate. alpha-Isopropylmalate + CoA <=> Acetyl-CoA + 3-Methyl-2-oxobutanoic acid + H2O (R01213, EC 2.3.3.13). Catalysed by 2-isopropylmalate synthase: CSHOW_1134, leuA (CSHOW_1504).
(2) alpha-Isopropylmalate => (2R,3S)-3-Isopropylmalate. alpha-Isopropylmalate <=> 2-Isopropylmaleate + H2O (R03968, EC 4.2.1.33). Catalysed by 3-isopropylmalate/(R)-2-methylmalate dehydratase large subunit: leuC (CSHOW_1870); 3-isopropylmalate/(R)-2-methylmalate dehydratase small subunit: leuD (CSHOW_0848). Then: (2R,3S)-3-Isopropylmalate <=> 2-Isopropylmaleate + H2O (R04001, EC 4.2.1.33). Catalysed by 3-isopropylmalate/(R)-2-methylmalate dehydratase large subunit: leuC; 3-isopropylmalate/(R)-2-methylmalate dehydratase small subunit: leuD.
(3) (2R,3S)-3-Isopropylmalate => 4-Methyl-2-oxopentanoate. (2R,3S)-3-Isopropylmalate + NAD+ <=> (2S)-2-Isopropyl-3-oxosuccinate + NADH + H+ (R04426, EC 1.1.1.85). Catalysed by 3-isopropylmalate dehydrogenase: leuB (CSHOW_0849). Then: 4-Methyl-2-oxopentanoate + CO2 <=> (2S)-2-Isopropyl-3-oxosuccinate (R01652). Non-enzymatic.

Isoleucine biosynthesis, pyruvate => 2-oxobutanoate (module M00535, partly present)
(1) Pyruvate => (R)-2-Methylmalate. Reaction R07399. No gene is listed for this step.
(2) (R)-2-Methylmalate => 2-Methylmaleate. (R)-2-Methylmalate <=> 2-Methylmaleate + H2O (R03896, EC 4.2.1.35). Catalysed by 3-isopropylmalate/(R)-2-methylmalate dehydratase large subunit: leuC; 3-isopropylmalate/(R)-2-methylmalate dehydratase small subunit: leuD.
(3) 2-Methylmaleate => D-erythro-3-Methylmalate. 2-Methylmaleate + H2O <=> D-erythro-3-Methylmalate (R03898, EC 4.2.1.35). Catalysed by 3-isopropylmalate/(R)-2-methylmalate dehydratase large subunit: leuC; 3-isopropylmalate/(R)-2-methylmalate dehydratase small subunit: leuD.
(4) D-erythro-3-Methylmalate => 2-Oxobutanoate. 2-Oxobutanoate + CO2 + NADH + H+ <=> D-erythro-3-Methylmalate + NAD+ (R00994, EC 1.1.1.85). Catalysed by 3-isopropylmalate dehydrogenase: leuB.

Further reactions
- L-Aspartate => 4-Phospho-L-aspartate. ATP + L-Aspartate <=> ADP + 4-Phospho-L-aspartate (R00480, EC 2.7.2.4). Catalysed by aspartate kinase: lysC (CSHOW_0770).
- 4-Phospho-L-aspartate => L-Aspartate 4-semialdehyde. L-Aspartate 4-semialdehyde + Orthophosphate + NADP+ <=> 4-Phospho-L-aspartate + NADPH + H+ (R02291, EC 1.2.1.11). Catalysed by aspartate-semialdehyde dehydrogenase: asd (CSHOW_0413).
- Links 2-Oxoglutarate + L-Phenylalanine and L-Glutamate + Phenylpyruvate. L-Phenylalanine + 2-Oxoglutarate <=> Phenylpyruvate + L-Glutamate (R00694, EC 2.6.1.1). Catalysed by aspartate aminotransferase: aspB (CSHOW_1006).
- Links 2-Oxoglutarate + L-Tyrosine and L-Glutamate + 3-(4-Hydroxyphenyl)pyruvate. L-Tyrosine + 2-Oxoglutarate <=> 3-(4-Hydroxyphenyl)pyruvate + L-Glutamate (R00734, EC 2.6.1.1). Catalysed by aspartate aminotransferase: aspB.
- 2-Oxoglutarate => Succinyl-CoA. 2 Reduced ferredoxin + Succinyl-CoA + CO2 + 2 H+ <=> 2 Oxidized ferredoxin + 2-Oxoglutarate + CoA (R01197, EC 1.2.7.11, 1.2.7.3). Catalysed by 2-oxoglutarate/2-oxoacid ferredoxin oxidoreductase subunit alpha: oorA (CSHOW_0945); 2-oxoglutarate/2-oxoacid ferredoxin oxidoreductase subunit beta: oorB (CSHOW_0946); 2-oxoglutarate ferredoxin oxidoreductase subunit delta: oorD (CSHOW_0944); 2-oxoglutarate ferredoxin oxidoreductase subunit gamma: oorC (CSHOW_0947).
- Pyruvate => Acetyl-CoA. 2 Reduced ferredoxin + Acetyl-CoA + CO2 + 2 H+ <=> 2 Oxidized ferredoxin + Pyruvate + CoA (R01196, EC 1.2.7.1, 1.2.7.11). Catalysed by 2-oxoglutarate/2-oxoacid ferredoxin oxidoreductase subunit alpha: oorA; 2-oxoglutarate/2-oxoacid ferredoxin oxidoreductase subunit beta: oorB; pyruvate-ferredoxin/flavodoxin oxidoreductase: por (CSHOW_1721).
- Pyruvate => Acetyl-CoA. Pyruvate + CoA + Oxidized flavodoxin <=> Acetyl-CoA + CO2 + Reduced flavodoxin (R10866, EC 1.2.8.1). Catalysed by pyruvate-ferredoxin/flavodoxin oxidoreductase: por.
- 2-Oxobutanoate <=> (S)-2-Aminobutanoate. (S)-2-Aminobutanoate + 2-Oxoglutarate <=> 2-Oxobutanoate + L-Glutamate (R10991, EC 2.6.1.42). Catalysed by branched-chain amino acid aminotransferase: ilvE.
- Oxaloacetate <=> L-Aspartate. L-Aspartate + 2-Oxoglutarate <=> Oxaloacetate + L-Glutamate (R00355, EC 2.6.1.1). Catalysed by aspartate aminotransferase: aspB.
- alpha-Isopropylmalate => (2R,3S)-3-Isopropylmalate. (2R,3S)-3-Isopropylmalate <=> alpha-Isopropylmalate (R10170, EC 4.2.1.33). Catalysed by 3-isopropylmalate/(R)-2-methylmalate dehydratase large subunit: leuC; 3-isopropylmalate/(R)-2-methylmalate dehydratase small subunit: leuD.
- (2R,3S)-3-Isopropylmalate => 4-Methyl-2-oxopentanoate. (2R,3S)-3-Isopropylmalate + NAD+ <=> 4-Methyl-2-oxopentanoate + CO2 + NADH + H+ (R10052, EC 1.1.1.85). Catalysed by 3-isopropylmalate dehydrogenase: leuB.
- 4-Methyl-2-oxopentanoate <=> L-Leucine. L-Leucine + 2-Oxoglutarate <=> 4-Methyl-2-oxopentanoate + L-Glutamate (R01090, EC 2.6.1.42). Catalysed by branched-chain amino acid aminotransferase: ilvE.
- 2-(2'-Methylthio)ethylmalic acid <=> 3-(2'-Methylthio)ethylmalic acid (R08620, EC 4.2.1.170). Catalysed by 3-isopropylmalate/(R)-2-methylmalate dehydratase large subunit: leuC.
- Links 2-Oxo-5-methylthiopentanoic acid and Homomethionine. 2-Oxo-5-methylthiopentanoic acid + L-Amino acid <=> Homomethionine + 2-Oxo acid (R08622, EC 2.6.1.-). Catalysed by branched-chain amino acid aminotransferase: ilvE.
- 2-(3'-Methylthio)propylmalic acid <=> 3-(3'-Methylthio)propylmalic acid (R08624, EC 4.2.1.170). Catalysed by 3-isopropylmalate/(R)-2-methylmalate dehydratase large subunit: leuC.
- Links 2-Oxo-6-methylthiohexanoic acid and Dihomomethionine. 2-Oxo-6-methylthiohexanoic acid + L-Amino acid <=> Dihomomethionine + 2-Oxo acid (R08626, EC 2.6.1.-). Catalysed by branched-chain amino acid aminotransferase: ilvE.
- 2-(4'-Methylthio)butylmalic acid <=> 3-(4'-Methylthio)butylmalic acid (R08628, EC 4.2.1.170). Catalysed by 3-isopropylmalate/(R)-2-methylmalate dehydratase large subunit: leuC.
- 2-(5'-Methylthio)pentylmalic acid <=> 3-(5'-Methylthio)pentylmalic acid (R08634, EC 4.2.1.170). Catalysed by 3-isopropylmalate/(R)-2-methylmalate dehydratase large subunit: leuC.
- 2-(6'-Methylthio)hexylmalic acid <=> 3-(6'-Methylthio)hexylmalic acid (R08641, EC 4.2.1.170). Catalysed by 3-isopropylmalate/(R)-2-methylmalate dehydratase large subunit: leuC.
- 2-(7'-Methylthio)heptylmalic acid <=> 3-(7'-Methylthio)heptylmalic acid (R08645, EC 4.2.1.170). Catalysed by 3-isopropylmalate/(R)-2-methylmalate dehydratase large subunit: leuC.

Modules complete in this genome
- Valine/isoleucine biosynthesis, pyruvate => valine / 2-oxobutanoate => isoleucine (M00019)
- Citrate cycle, first carbon oxidation, oxaloacetate => 2-oxoglutarate (M00010)
- Leucine biosynthesis, 2-oxoisovalerate => 2-oxoisocaproate (M00432)
- Pyruvate oxidation, pyruvate => acetyl-CoA (M00307)
